One subsystem of Generated from BioCyc Pathway/Genome Database (SystemsBioinformatics/pub-data), a genome-scale metabolic model of an organism or community that the file does not name: 3 reactions and 3 genes.
The model file names no subsystems; reactions are grouped by the subsystem or pathway that their identifiers have in BiGG, VMH, KEGG or MetaCyc, so a group may be only a fragment of its pathway.

1. RXN-11065, EC 3.4.16.4
   2 a peptidoglycan dimer (S. aureus) => a peptidoglycan with D,D cross-link (S. aureus) + D-alanine  (CCO-CYTOSOL)
   Genes: BP0102

2. MraY transferase, EC 2.7.8.13
   UDP-N-acetyl-alpha-D-muramoyl-L-alanyl-gamma-D-glutamyl-L-lysyl-D-alanyl-D-alanine + di-trans,octa-cis-undecaprenyl phosphate <=> undecaprenyl-diphospho-N-acetylmuramoyl-L-alanyl-gamma-D-glutamyl-L-lysyl- D-alanyl-D-alanine + UMP  (CCO-CYTOSOL)
   Genes: BP3026

3. MurG transferase, EC 2.4.1.227
   undecaprenyl-diphospho-N-acetylmuramoyl-L-alanyl-gamma-D-glutamyl-L-lysyl- D-alanyl-D-alanine + UDP-N-acetyl-alpha-D-glucosamine <=> H+ + ditrans,octacis-undecaprenyldiphospho-N-acetyl-(N-acetyl-beta-D-glucosaminyl)muramoyl-L-alanyl-gamma-D-glutamyl-L-lysyl-D-alanyl-D-alanine + UDP  (CCO-CYTOSOL)
   Genes: BP3023

Genes: BP0102, BP3026, BP3023

Subsystem: peptidoglycan biosynthesis II (staphylococci)